Model Exported from COBRA Toolbox (hongzhonglu/yeast_GEM_multi_omics_analysis): Sphingoglycolipid metabolism
Organism: Saccharomyces cerevisiae S288C
92 reactions and 6 genes.

1. MIPC synthase
   GDP-alpha-D-mannose + inositol-P-ceramide A (C26) -> GDP + H+ + mannosylinositol phosphorylceramide A (C26)  (cytoplasm)
   Genes: (CSG2 and CSH1) or (CSG2 and SUR1)
   Note: model.S(604,598) curated (PR #222)

2. inositolphosphotransferase (PI (1-16:0, 2-16:1) MIPC-A (C26))
   mannosylinositol phosphorylceramide A (C26) + 1-phosphatidyl-1D-myo-inositol (1-16:0, 2-16:1) -> inositol phosphomannosylinositol phosphoceramide A (C26) + diglyceride (1-16:0, 2-16:1)  (cytoplasm)
   Genes: IPT1

3. inositolphosphotransferase (PI (1-16:1, 2-16:1) MIPC-A (C26))
   mannosylinositol phosphorylceramide A (C26) + 1-phosphatidyl-1D-myo-inositol (1-16:1, 2-16:1) -> inositol phosphomannosylinositol phosphoceramide A (C26) + diglyceride (1-16:1, 2-16:1)  (cytoplasm)
   Genes: IPT1

4. inositolphosphotransferase (PI (1-18:0, 2-16:1) MIPC-A (C26))
   mannosylinositol phosphorylceramide A (C26) + 1-phosphatidyl-1D-myo-inositol (1-18:0, 2-16:1) -> inositol phosphomannosylinositol phosphoceramide A (C26) + diglyceride (1-18:0, 2-16:1)  (cytoplasm)
   Genes: IPT1

5. inositolphosphotransferase (PI (1-18:1, 2-16:1) MIPC-A (C26))
   mannosylinositol phosphorylceramide A (C26) + 1-phosphatidyl-1D-myo-inositol (1-18:1, 2-16:1) -> inositol phosphomannosylinositol phosphoceramide A (C26) + diglyceride (1-18:1, 2-16:1)  (cytoplasm)
   Genes: IPT1

6. inositolphosphotransferase (PI (1-16:0, 2-18:1) MIPC-A (C26))
   mannosylinositol phosphorylceramide A (C26) + 1-phosphatidyl-1D-myo-inositol (1-16:0, 2-18:1) -> inositol phosphomannosylinositol phosphoceramide A (C26) + diglyceride (1-16:0, 2-18:1)  (cytoplasm)
   Genes: IPT1

7. inositolphosphotransferase (PI (1-16:1, 2-18:1) MIPC-A (C26))
   mannosylinositol phosphorylceramide A (C26) + 1-phosphatidyl-1D-myo-inositol (1-16:1, 2-18:1) -> inositol phosphomannosylinositol phosphoceramide A (C26) + diglyceride (1-16:1, 2-18:1)  (cytoplasm)
   Genes: IPT1

8. inositolphosphotransferase (PI (1-18:0, 2-18:1) MIPC-A (C26))
   mannosylinositol phosphorylceramide A (C26) + 1-phosphatidyl-1D-myo-inositol (1-18:0, 2-18:1) -> inositol phosphomannosylinositol phosphoceramide A (C26) + diglyceride (1-18:0, 2-18:1)  (cytoplasm)
   Genes: IPT1

9. inositolphosphotransferase (PI (1-18:1, 2-18:1) MIPC-A (C26))
   mannosylinositol phosphorylceramide A (C26) + 1-phosphatidyl-1D-myo-inositol (1-18:1, 2-18:1) -> inositol phosphomannosylinositol phosphoceramide A (C26) + diglyceride (1-18:1, 2-18:1)  (cytoplasm)
   Genes: IPT1

10. MIPC synthase
   GDP-alpha-D-mannose + inositol-P-ceramide B' (C24) -> GDP + H+ + mannosylinositol phosphorylceramide B' (C24)  (cytoplasm)
   Genes: (CSG2 and CSH1) or (CSG2 and SUR1)
   Note: model.S(604,599) curated (PR #222)

11. inositolphosphotransferase (PI (1-16:0, 2-16:1) MIPC-B' (C24))
   mannosylinositol phosphorylceramide B' (C24) + 1-phosphatidyl-1D-myo-inositol (1-16:0, 2-16:1) -> inositol phosphomannosylinositol phosphoceramide B' (C24) + diglyceride (1-16:0, 2-16:1)  (cytoplasm)
   Genes: IPT1

12. inositolphosphotransferase (PI (1-16:1, 2-16:1) MIPC-B' (C24))
   mannosylinositol phosphorylceramide B' (C24) + 1-phosphatidyl-1D-myo-inositol (1-16:1, 2-16:1) -> inositol phosphomannosylinositol phosphoceramide B' (C24) + diglyceride (1-16:1, 2-16:1)  (cytoplasm)
   Genes: IPT1

13. inositolphosphotransferase (PI (1-18:0, 2-16:1) MIPC-B' (C24))
   mannosylinositol phosphorylceramide B' (C24) + 1-phosphatidyl-1D-myo-inositol (1-18:0, 2-16:1) -> inositol phosphomannosylinositol phosphoceramide B' (C24) + diglyceride (1-18:0, 2-16:1)  (cytoplasm)
   Genes: IPT1

14. inositolphosphotransferase (PI (1-18:1, 2-16:1) MIPC-B' (C24))
   mannosylinositol phosphorylceramide B' (C24) + 1-phosphatidyl-1D-myo-inositol (1-18:1, 2-16:1) -> inositol phosphomannosylinositol phosphoceramide B' (C24) + diglyceride (1-18:1, 2-16:1)  (cytoplasm)
   Genes: IPT1

15. inositolphosphotransferase (PI (1-16:0, 2-18:1) MIPC-B' (C24))
   mannosylinositol phosphorylceramide B' (C24) + 1-phosphatidyl-1D-myo-inositol (1-16:0, 2-18:1) -> inositol phosphomannosylinositol phosphoceramide B' (C24) + diglyceride (1-16:0, 2-18:1)  (cytoplasm)
   Genes: IPT1

16. inositolphosphotransferase (PI (1-16:1, 2-18:1) MIPC-B' (C24))
   mannosylinositol phosphorylceramide B' (C24) + 1-phosphatidyl-1D-myo-inositol (1-16:1, 2-18:1) -> inositol phosphomannosylinositol phosphoceramide B' (C24) + diglyceride (1-16:1, 2-18:1)  (cytoplasm)
   Genes: IPT1

17. inositolphosphotransferase (PI (1-18:0, 2-18:1) MIPC-B' (C24))
   mannosylinositol phosphorylceramide B' (C24) + 1-phosphatidyl-1D-myo-inositol (1-18:0, 2-18:1) -> inositol phosphomannosylinositol phosphoceramide B' (C24) + diglyceride (1-18:0, 2-18:1)  (cytoplasm)
   Genes: IPT1

18. inositolphosphotransferase (PI (1-18:1, 2-18:1) MIPC-B' (C24))
   mannosylinositol phosphorylceramide B' (C24) + 1-phosphatidyl-1D-myo-inositol (1-18:1, 2-18:1) -> inositol phosphomannosylinositol phosphoceramide B' (C24) + diglyceride (1-18:1, 2-18:1)  (cytoplasm)
   Genes: IPT1

19. MIPC synthase
   GDP-alpha-D-mannose + inositol-P-ceramide B' (C26) -> GDP + H+ + mannosylinositol phosphorylceramide B' (C26)  (cytoplasm)
   Genes: (CSG2 and CSH1) or (CSG2 and SUR1)
   Note: model.S(604,600) curated (PR #222)

20. inositolphosphotransferase (PI (1-16:0, 2-16:1) MIPC-B' (C26))
   mannosylinositol phosphorylceramide B' (C26) + 1-phosphatidyl-1D-myo-inositol (1-16:0, 2-16:1) -> inositol phosphomannosylinositol phosphoceramide B' (C26) + diglyceride (1-16:0, 2-16:1)  (cytoplasm)
   Genes: IPT1

21. inositolphosphotransferase (PI (1-16:1, 2-16:1) MIPC-B' (C26))
   mannosylinositol phosphorylceramide B' (C26) + 1-phosphatidyl-1D-myo-inositol (1-16:1, 2-16:1) -> inositol phosphomannosylinositol phosphoceramide B' (C26) + diglyceride (1-16:1, 2-16:1)  (cytoplasm)
   Genes: IPT1

22. inositolphosphotransferase (PI (1-18:0, 2-16:1) MIPC-B' (C26))
   mannosylinositol phosphorylceramide B' (C26) + 1-phosphatidyl-1D-myo-inositol (1-18:0, 2-16:1) -> inositol phosphomannosylinositol phosphoceramide B' (C26) + diglyceride (1-18:0, 2-16:1)  (cytoplasm)
   Genes: IPT1

23. inositolphosphotransferase (PI (1-18:1, 2-16:1) MIPC-B' (C26))
   mannosylinositol phosphorylceramide B' (C26) + 1-phosphatidyl-1D-myo-inositol (1-18:1, 2-16:1) -> inositol phosphomannosylinositol phosphoceramide B' (C26) + diglyceride (1-18:1, 2-16:1)  (cytoplasm)
   Genes: IPT1

24. inositolphosphotransferase (PI (1-16:0, 2-18:1) MIPC-B' (C26))
   mannosylinositol phosphorylceramide B' (C26) + 1-phosphatidyl-1D-myo-inositol (1-16:0, 2-18:1) -> inositol phosphomannosylinositol phosphoceramide B' (C26) + diglyceride (1-16:0, 2-18:1)  (cytoplasm)
   Genes: IPT1

25. inositolphosphotransferase (PI (1-16:1, 2-18:1) MIPC-B' (C26))
   mannosylinositol phosphorylceramide B' (C26) + 1-phosphatidyl-1D-myo-inositol (1-16:1, 2-18:1) -> inositol phosphomannosylinositol phosphoceramide B' (C26) + diglyceride (1-16:1, 2-18:1)  (cytoplasm)
   Genes: IPT1

26. inositolphosphotransferase (PI (1-18:0, 2-18:1) MIPC-B' (C26))
   mannosylinositol phosphorylceramide B' (C26) + 1-phosphatidyl-1D-myo-inositol (1-18:0, 2-18:1) -> inositol phosphomannosylinositol phosphoceramide B' (C26) + diglyceride (1-18:0, 2-18:1)  (cytoplasm)
   Genes: IPT1

27. inositolphosphotransferase (PI (1-18:1, 2-18:1) MIPC-B' (C26))
   mannosylinositol phosphorylceramide B' (C26) + 1-phosphatidyl-1D-myo-inositol (1-18:1, 2-18:1) -> inositol phosphomannosylinositol phosphoceramide B' (C26) + diglyceride (1-18:1, 2-18:1)  (cytoplasm)
   Genes: IPT1

28. MIPC synthase
   GDP-alpha-D-mannose + inositol-P-ceramide B (C24) -> GDP + H+ + mannosylinositol phosphorylceramide B (C24)  (cytoplasm)
   Genes: (CSG2 and CSH1) or (CSG2 and SUR1)
   Note: model.S(604,601) curated (PR #222)

29. inositolphosphotransferase (PI (1-16:0, 2-16:1) MIPC-B (C24))
   mannosylinositol phosphorylceramide B (C24) + 1-phosphatidyl-1D-myo-inositol (1-16:0, 2-16:1) -> inositol phosphomannosylinositol phosphoceramide B (C24) + diglyceride (1-16:0, 2-16:1)  (cytoplasm)
   Genes: IPT1

30. inositolphosphotransferase (PI (1-16:1, 2-16:1) MIPC-B (C24))
   mannosylinositol phosphorylceramide B (C24) + 1-phosphatidyl-1D-myo-inositol (1-16:1, 2-16:1) -> inositol phosphomannosylinositol phosphoceramide B (C24) + diglyceride (1-16:1, 2-16:1)  (cytoplasm)
   Genes: IPT1

31. inositolphosphotransferase (PI (1-18:0, 2-16:1) MIPC-B (C24))
   mannosylinositol phosphorylceramide B (C24) + 1-phosphatidyl-1D-myo-inositol (1-18:0, 2-16:1) -> inositol phosphomannosylinositol phosphoceramide B (C24) + diglyceride (1-18:0, 2-16:1)  (cytoplasm)
   Genes: IPT1

32. inositolphosphotransferase (PI (1-18:1, 2-16:1) MIPC-B (C24))
   mannosylinositol phosphorylceramide B (C24) + 1-phosphatidyl-1D-myo-inositol (1-18:1, 2-16:1) -> inositol phosphomannosylinositol phosphoceramide B (C24) + diglyceride (1-18:1, 2-16:1)  (cytoplasm)
   Genes: IPT1

33. inositolphosphotransferase (PI (1-16:0, 2-18:1) MIPC-B (C24))
   mannosylinositol phosphorylceramide B (C24) + 1-phosphatidyl-1D-myo-inositol (1-16:0, 2-18:1) -> inositol phosphomannosylinositol phosphoceramide B (C24) + diglyceride (1-16:0, 2-18:1)  (cytoplasm)
   Genes: IPT1

34. inositolphosphotransferase (PI (1-16:1, 2-18:1) MIPC-B (C24))
   mannosylinositol phosphorylceramide B (C24) + 1-phosphatidyl-1D-myo-inositol (1-16:1, 2-18:1) -> inositol phosphomannosylinositol phosphoceramide B (C24) + diglyceride (1-16:1, 2-18:1)  (cytoplasm)
   Genes: IPT1

35. inositolphosphotransferase (PI (1-18:0, 2-18:1) MIPC-B (C24))
   mannosylinositol phosphorylceramide B (C24) + 1-phosphatidyl-1D-myo-inositol (1-18:0, 2-18:1) -> inositol phosphomannosylinositol phosphoceramide B (C24) + diglyceride (1-18:0, 2-18:1)  (cytoplasm)
   Genes: IPT1

36. inositolphosphotransferase (PI (1-18:1, 2-18:1) MIPC-B (C24))
   mannosylinositol phosphorylceramide B (C24) + 1-phosphatidyl-1D-myo-inositol (1-18:1, 2-18:1) -> inositol phosphomannosylinositol phosphoceramide B (C24) + diglyceride (1-18:1, 2-18:1)  (cytoplasm)
   Genes: IPT1

37. MIPC synthase
   GDP-alpha-D-mannose + inositol-P-ceramide B (C26) -> GDP + H+ + mannosylinositol phosphorylceramide B (C26)  (cytoplasm)
   Genes: (CSG2 and CSH1) or (CSG2 and SUR1)
   Note: model.S(604,602) curated (PR #222)

38. inositolphosphotransferase (PI (1-16:0, 2-16:1) MIPC-B (C26))
   mannosylinositol phosphorylceramide B (C26) + 1-phosphatidyl-1D-myo-inositol (1-16:0, 2-16:1) -> inositol phosphomannosylinositol phosphoceramide B (C26) + diglyceride (1-16:0, 2-16:1)  (cytoplasm)
   Genes: IPT1

39. inositolphosphotransferase (PI (1-16:1, 2-16:1) MIPC-B (C26))
   mannosylinositol phosphorylceramide B (C26) + 1-phosphatidyl-1D-myo-inositol (1-16:1, 2-16:1) -> inositol phosphomannosylinositol phosphoceramide B (C26) + diglyceride (1-16:1, 2-16:1)  (cytoplasm)
   Genes: IPT1

40. inositolphosphotransferase (PI (1-18:0, 2-16:1) MIPC-B (C26))
   mannosylinositol phosphorylceramide B (C26) + 1-phosphatidyl-1D-myo-inositol (1-18:0, 2-16:1) -> inositol phosphomannosylinositol phosphoceramide B (C26) + diglyceride (1-18:0, 2-16:1)  (cytoplasm)
   Genes: IPT1

41. inositolphosphotransferase (PI (1-18:1, 2-16:1) MIPC-B (C26))
   mannosylinositol phosphorylceramide B (C26) + 1-phosphatidyl-1D-myo-inositol (1-18:1, 2-16:1) -> inositol phosphomannosylinositol phosphoceramide B (C26) + diglyceride (1-18:1, 2-16:1)  (cytoplasm)
   Genes: IPT1

42. inositolphosphotransferase (PI (1-16:0, 2-18:1) MIPC-B (C26))
   mannosylinositol phosphorylceramide B (C26) + 1-phosphatidyl-1D-myo-inositol (1-16:0, 2-18:1) -> inositol phosphomannosylinositol phosphoceramide B (C26) + diglyceride (1-16:0, 2-18:1)  (cytoplasm)
   Genes: IPT1

43. inositolphosphotransferase (PI (1-16:1, 2-18:1) MIPC-B (C26))
   mannosylinositol phosphorylceramide B (C26) + 1-phosphatidyl-1D-myo-inositol (1-16:1, 2-18:1) -> inositol phosphomannosylinositol phosphoceramide B (C26) + diglyceride (1-16:1, 2-18:1)  (cytoplasm)
   Genes: IPT1

44. inositolphosphotransferase (PI (1-18:0, 2-18:1) MIPC-B (C26))
   mannosylinositol phosphorylceramide B (C26) + 1-phosphatidyl-1D-myo-inositol (1-18:0, 2-18:1) -> inositol phosphomannosylinositol phosphoceramide B (C26) + diglyceride (1-18:0, 2-18:1)  (cytoplasm)
   Genes: IPT1

45. inositolphosphotransferase (PI (1-18:1, 2-18:1) MIPC-B (C26))
   mannosylinositol phosphorylceramide B (C26) + 1-phosphatidyl-1D-myo-inositol (1-18:1, 2-18:1) -> inositol phosphomannosylinositol phosphoceramide B (C26) + diglyceride (1-18:1, 2-18:1)  (cytoplasm)
   Genes: IPT1

46. MIPC synthase
   GDP-alpha-D-mannose + inositol-P-ceramide C (C24) -> GDP + H+ + mannosylinositol phosphorylceramide C (C24)  (cytoplasm)
   Genes: (CSG2 and CSH1) or (CSG2 and SUR1)
   Note: model.S(604,603) curated (PR #222)

47. inositolphosphotransferase (PI (1-16:0, 2-16:1) MIPC-C (C24))
   mannosylinositol phosphorylceramide C (C24) + 1-phosphatidyl-1D-myo-inositol (1-16:0, 2-16:1) -> inositol phosphomannosylinositol phosphoceramide C (C24) + diglyceride (1-16:0, 2-16:1)  (cytoplasm)
   Genes: IPT1

48. inositolphosphotransferase (PI (1-16:1, 2-16:1) MIPC-C (C24))
   mannosylinositol phosphorylceramide C (C24) + 1-phosphatidyl-1D-myo-inositol (1-16:1, 2-16:1) -> inositol phosphomannosylinositol phosphoceramide C (C24) + diglyceride (1-16:1, 2-16:1)  (cytoplasm)
   Genes: IPT1

49. inositolphosphotransferase (PI (1-18:0, 2-16:1) MIPC-C (C24))
   mannosylinositol phosphorylceramide C (C24) + 1-phosphatidyl-1D-myo-inositol (1-18:0, 2-16:1) -> inositol phosphomannosylinositol phosphoceramide C (C24) + diglyceride (1-18:0, 2-16:1)  (cytoplasm)
   Genes: IPT1

50. inositolphosphotransferase (PI (1-18:1, 2-16:1) MIPC-C (C24))
   mannosylinositol phosphorylceramide C (C24) + 1-phosphatidyl-1D-myo-inositol (1-18:1, 2-16:1) -> inositol phosphomannosylinositol phosphoceramide C (C24) + diglyceride (1-18:1, 2-16:1)  (cytoplasm)
   Genes: IPT1

51. inositolphosphotransferase (PI (1-16:0, 2-18:1) MIPC-C (C24))
   mannosylinositol phosphorylceramide C (C24) + 1-phosphatidyl-1D-myo-inositol (1-16:0, 2-18:1) -> inositol phosphomannosylinositol phosphoceramide C (C24) + diglyceride (1-16:0, 2-18:1)  (cytoplasm)
   Genes: IPT1

52. inositolphosphotransferase (PI (1-16:1, 2-18:1) MIPC-C (C24))
   mannosylinositol phosphorylceramide C (C24) + 1-phosphatidyl-1D-myo-inositol (1-16:1, 2-18:1) -> inositol phosphomannosylinositol phosphoceramide C (C24) + diglyceride (1-16:1, 2-18:1)  (cytoplasm)
   Genes: IPT1

53. inositolphosphotransferase (PI (1-18:0, 2-18:1) MIPC-C (C24))
   mannosylinositol phosphorylceramide C (C24) + 1-phosphatidyl-1D-myo-inositol (1-18:0, 2-18:1) -> inositol phosphomannosylinositol phosphoceramide C (C24) + diglyceride (1-18:0, 2-18:1)  (cytoplasm)
   Genes: IPT1

54. inositolphosphotransferase (PI (1-18:1, 2-18:1) MIPC-C (C24))
   mannosylinositol phosphorylceramide C (C24) + 1-phosphatidyl-1D-myo-inositol (1-18:1, 2-18:1) -> inositol phosphomannosylinositol phosphoceramide C (C24) + diglyceride (1-18:1, 2-18:1)  (cytoplasm)
   Genes: IPT1

55. MIPC synthase
   GDP-alpha-D-mannose + inositol-P-ceramide D (C24) -> GDP + H+ + mannosylinositol phosphorylceramide D (C24)  (cytoplasm)
   Genes: (CSG2 and CSH1) or (CSG2 and SUR1)
   Note: model.S(604,605) curated (PR #222)

56. inositolphosphotransferase (PI (1-16:0, 2-16:1) MIPC-D (C24))
   mannosylinositol phosphorylceramide D (C24) + 1-phosphatidyl-1D-myo-inositol (1-16:0, 2-16:1) -> inositol phosphomannosylinositol phosphoceramide D (C24) + diglyceride (1-16:0, 2-16:1)  (cytoplasm)
   Genes: IPT1

57. inositolphosphotransferase (PI (1-16:1, 2-16:1) MIPC-D (C24))
   mannosylinositol phosphorylceramide D (C24) + 1-phosphatidyl-1D-myo-inositol (1-16:1, 2-16:1) -> inositol phosphomannosylinositol phosphoceramide D (C24) + diglyceride (1-16:1, 2-16:1)  (cytoplasm)
   Genes: IPT1

58. inositolphosphotransferase (PI (1-18:0, 2-16:1) MIPC-D (C24))
   mannosylinositol phosphorylceramide D (C24) + 1-phosphatidyl-1D-myo-inositol (1-18:0, 2-16:1) -> inositol phosphomannosylinositol phosphoceramide D (C24) + diglyceride (1-18:0, 2-16:1)  (cytoplasm)
   Genes: IPT1

59. inositolphosphotransferase (PI (1-18:1, 2-16:1) MIPC-D (C24))
   mannosylinositol phosphorylceramide D (C24) + 1-phosphatidyl-1D-myo-inositol (1-18:1, 2-16:1) -> inositol phosphomannosylinositol phosphoceramide D (C24) + diglyceride (1-18:1, 2-16:1)  (cytoplasm)
   Genes: IPT1

60. inositolphosphotransferase (PI (1-16:0, 2-18:1) MIPC-D (C24))
   mannosylinositol phosphorylceramide D (C24) + 1-phosphatidyl-1D-myo-inositol (1-16:0, 2-18:1) -> inositol phosphomannosylinositol phosphoceramide D (C24) + diglyceride (1-16:0, 2-18:1)  (cytoplasm)
   Genes: IPT1

61. inositolphosphotransferase (PI (1-16:1, 2-18:1) MIPC-D (C24))
   mannosylinositol phosphorylceramide D (C24) + 1-phosphatidyl-1D-myo-inositol (1-16:1, 2-18:1) -> inositol phosphomannosylinositol phosphoceramide D (C24) + diglyceride (1-16:1, 2-18:1)  (cytoplasm)
   Genes: IPT1

62. inositolphosphotransferase (PI (1-18:0, 2-18:1) MIPC-D (C24))
   mannosylinositol phosphorylceramide D (C24) + 1-phosphatidyl-1D-myo-inositol (1-18:0, 2-18:1) -> inositol phosphomannosylinositol phosphoceramide D (C24) + diglyceride (1-18:0, 2-18:1)  (cytoplasm)
   Genes: IPT1

63. inositolphosphotransferase (PI (1-18:1, 2-18:1) MIPC-D (C24))
   mannosylinositol phosphorylceramide D (C24) + 1-phosphatidyl-1D-myo-inositol (1-18:1, 2-18:1) -> inositol phosphomannosylinositol phosphoceramide D (C24) + diglyceride (1-18:1, 2-18:1)  (cytoplasm)
   Genes: IPT1

64. MIPC synthase
   GDP-alpha-D-mannose + inositol-P-ceramide D (C26) -> GDP + H+ + mannosylinositol phosphorylceramide D (C26)  (cytoplasm)
   Genes: (CSG2 and CSH1) or (CSG2 and SUR1)
   Note: model.S(604,606) curated (PR #222)

65. inositolphosphotransferase (PI (1-16:0, 2-16:1) MIPC-D (C26))
   mannosylinositol phosphorylceramide D (C26) + 1-phosphatidyl-1D-myo-inositol (1-16:0, 2-16:1) -> inositol phosphomannosylinositol phosphoceramide D (C26) + diglyceride (1-16:0, 2-16:1)  (cytoplasm)
   Genes: IPT1

66. inositolphosphotransferase (PI (1-16:1, 2-16:1) MIPC-D (C26))
   mannosylinositol phosphorylceramide D (C26) + 1-phosphatidyl-1D-myo-inositol (1-16:1, 2-16:1) -> inositol phosphomannosylinositol phosphoceramide D (C26) + diglyceride (1-16:1, 2-16:1)  (cytoplasm)
   Genes: IPT1

67. inositolphosphotransferase (PI (1-18:0, 2-16:1) MIPC-D (C26))
   mannosylinositol phosphorylceramide D (C26) + 1-phosphatidyl-1D-myo-inositol (1-18:0, 2-16:1) -> inositol phosphomannosylinositol phosphoceramide D (C26) + diglyceride (1-18:0, 2-16:1)  (cytoplasm)
   Genes: IPT1

68. inositolphosphotransferase (PI (1-18:1, 2-16:1) MIPC-D (C26))
   mannosylinositol phosphorylceramide D (C26) + 1-phosphatidyl-1D-myo-inositol (1-18:1, 2-16:1) -> inositol phosphomannosylinositol phosphoceramide D (C26) + diglyceride (1-18:1, 2-16:1)  (cytoplasm)
   Genes: IPT1

69. inositolphosphotransferase (PI (1-16:0, 2-18:1) MIPC-D (C26))
   mannosylinositol phosphorylceramide D (C26) + 1-phosphatidyl-1D-myo-inositol (1-16:0, 2-18:1) -> inositol phosphomannosylinositol phosphoceramide D (C26) + diglyceride (1-16:0, 2-18:1)  (cytoplasm)
   Genes: IPT1

70. inositolphosphotransferase (PI (1-16:1, 2-18:1) MIPC-D (C26))
   mannosylinositol phosphorylceramide D (C26) + 1-phosphatidyl-1D-myo-inositol (1-16:1, 2-18:1) -> inositol phosphomannosylinositol phosphoceramide D (C26) + diglyceride (1-16:1, 2-18:1)  (cytoplasm)
   Genes: IPT1

71. inositolphosphotransferase (PI (1-18:0, 2-18:1) MIPC-D (C26))
   mannosylinositol phosphorylceramide D (C26) + 1-phosphatidyl-1D-myo-inositol (1-18:0, 2-18:1) -> inositol phosphomannosylinositol phosphoceramide D (C26) + diglyceride (1-18:0, 2-18:1)  (cytoplasm)
   Genes: IPT1

72. inositolphosphotransferase (PI (1-18:1, 2-18:1) MIPC-D (C26))
   mannosylinositol phosphorylceramide D (C26) + 1-phosphatidyl-1D-myo-inositol (1-18:1, 2-18:1) -> inositol phosphomannosylinositol phosphoceramide D (C26) + diglyceride (1-18:1, 2-18:1)  (cytoplasm)
   Genes: IPT1

73. IPC synthase (PI (1-18:1, 2-18:1) ceramide-1 (C24))
   ceramide-1 (C24) + 1-phosphatidyl-1D-myo-inositol (1-18:1, 2-18:1) -> inositol-P-ceramide A (C24) + diglyceride (1-18:1, 2-18:1)  (cytoplasm)
   Genes: KEI1 and AUR1

74. MIPC synthase
   GDP-alpha-D-mannose + inositol-P-ceramide A (C24) -> GDP + H+ + mannosylinositol phosphorylceramide A (C24)  (cytoplasm)
   Genes: (CSG2 and CSH1) or (CSG2 and SUR1)
   Note: model.S(604,597) curated (PR #222)

75. inositolphosphotransferase (PI (1-16:0, 2-16:1) MIPC-A (C24))
   mannosylinositol phosphorylceramide A (C24) + 1-phosphatidyl-1D-myo-inositol (1-16:0, 2-16:1) -> inositol phosphomannosylinositol phosphoceramide A (C24) + diglyceride (1-16:0, 2-16:1)  (cytoplasm)
   Genes: IPT1

76. inositolphosphotransferase (PI (1-16:1, 2-16:1) MIPC-A (C24))
   mannosylinositol phosphorylceramide A (C24) + 1-phosphatidyl-1D-myo-inositol (1-16:1, 2-16:1) -> inositol phosphomannosylinositol phosphoceramide A (C24) + diglyceride (1-16:1, 2-16:1)  (cytoplasm)
   Genes: IPT1

77. inositolphosphotransferase (PI (1-18:0, 2-16:1) MIPC-A (C24))
   mannosylinositol phosphorylceramide A (C24) + 1-phosphatidyl-1D-myo-inositol (1-18:0, 2-16:1) -> inositol phosphomannosylinositol phosphoceramide A (C24) + diglyceride (1-18:0, 2-16:1)  (cytoplasm)
   Genes: IPT1

78. inositolphosphotransferase (PI (1-18:1, 2-16:1) MIPC-A (C24))
   mannosylinositol phosphorylceramide A (C24) + 1-phosphatidyl-1D-myo-inositol (1-18:1, 2-16:1) -> inositol phosphomannosylinositol phosphoceramide A (C24) + diglyceride (1-18:1, 2-16:1)  (cytoplasm)
   Genes: IPT1

79. inositolphosphotransferase (PI (1-16:0, 2-18:1) MIPC-A (C24))
   mannosylinositol phosphorylceramide A (C24) + 1-phosphatidyl-1D-myo-inositol (1-16:0, 2-18:1) -> inositol phosphomannosylinositol phosphoceramide A (C24) + diglyceride (1-16:0, 2-18:1)  (cytoplasm)
   Genes: IPT1

80. inositolphosphotransferase (PI (1-16:1, 2-18:1) MIPC-A (C24))
   mannosylinositol phosphorylceramide A (C24) + 1-phosphatidyl-1D-myo-inositol (1-16:1, 2-18:1) -> inositol phosphomannosylinositol phosphoceramide A (C24) + diglyceride (1-16:1, 2-18:1)  (cytoplasm)
   Genes: IPT1

81. inositolphosphotransferase (PI (1-18:0, 2-18:1) MIPC-A (C24))
   mannosylinositol phosphorylceramide A (C24) + 1-phosphatidyl-1D-myo-inositol (1-18:0, 2-18:1) -> inositol phosphomannosylinositol phosphoceramide A (C24) + diglyceride (1-18:0, 2-18:1)  (cytoplasm)
   Genes: IPT1

82. inositolphosphotransferase (PI (1-18:1, 2-18:1) MIPC-A (C24))
   mannosylinositol phosphorylceramide A (C24) + 1-phosphatidyl-1D-myo-inositol (1-18:1, 2-18:1) -> inositol phosphomannosylinositol phosphoceramide A (C24) + diglyceride (1-18:1, 2-18:1)  (cytoplasm)
   Genes: IPT1

83. IPC synthase (PI (1-18:0, 2-16:1) ceramide-3 (C26))
   ceramide-3 (C26) + 1-phosphatidyl-1D-myo-inositol (1-18:0, 2-16:1) -> inositol-P-ceramide C (C26) + diglyceride (1-18:0, 2-16:1)  (cytoplasm)
   Genes: KEI1 and AUR1

84. MIPC synthase
   GDP-alpha-D-mannose + inositol-P-ceramide C (C26) -> GDP + H+ + mannosylinositol phosphorylceramide C (C26)  (cytoplasm)
   Genes: (CSG2 and CSH1) or (CSG2 and SUR1)
   Note: model.S(604,604) curated (PR #222)

85. inositolphosphotransferase (PI (1-16:0, 2-16:1) MIPC-C (C26))
   mannosylinositol phosphorylceramide C (C26) + 1-phosphatidyl-1D-myo-inositol (1-16:0, 2-16:1) -> inositol phosphomannosylinositol phosphoceramide C (C26) + diglyceride (1-16:0, 2-16:1)  (cytoplasm)
   Genes: IPT1

86. inositolphosphotransferase (PI (1-16:1, 2-16:1) MIPC-C (C26))
   mannosylinositol phosphorylceramide C (C26) + 1-phosphatidyl-1D-myo-inositol (1-16:1, 2-16:1) -> inositol phosphomannosylinositol phosphoceramide C (C26) + diglyceride (1-16:1, 2-16:1)  (cytoplasm)
   Genes: IPT1

87. inositolphosphotransferase (PI (1-18:0, 2-16:1) MIPC-C (C26))
   mannosylinositol phosphorylceramide C (C26) + 1-phosphatidyl-1D-myo-inositol (1-18:0, 2-16:1) -> inositol phosphomannosylinositol phosphoceramide C (C26) + diglyceride (1-18:0, 2-16:1)  (cytoplasm)
   Genes: IPT1

88. inositolphosphotransferase (PI (1-18:1, 2-16:1) MIPC-C (C26))
   mannosylinositol phosphorylceramide C (C26) + 1-phosphatidyl-1D-myo-inositol (1-18:1, 2-16:1) -> inositol phosphomannosylinositol phosphoceramide C (C26) + diglyceride (1-18:1, 2-16:1)  (cytoplasm)
   Genes: IPT1

89. inositolphosphotransferase (PI (1-16:0, 2-18:1) MIPC-C (C26))
   mannosylinositol phosphorylceramide C (C26) + 1-phosphatidyl-1D-myo-inositol (1-16:0, 2-18:1) -> inositol phosphomannosylinositol phosphoceramide C (C26) + diglyceride (1-16:0, 2-18:1)  (cytoplasm)
   Genes: IPT1

90. inositolphosphotransferase (PI (1-16:1, 2-18:1) MIPC-C (C26))
   mannosylinositol phosphorylceramide C (C26) + 1-phosphatidyl-1D-myo-inositol (1-16:1, 2-18:1) -> inositol phosphomannosylinositol phosphoceramide C (C26) + diglyceride (1-16:1, 2-18:1)  (cytoplasm)
   Genes: IPT1

91. inositolphosphotransferase (PI (1-18:0, 2-18:1) MIPC-C (C26))
   mannosylinositol phosphorylceramide C (C26) + 1-phosphatidyl-1D-myo-inositol (1-18:0, 2-18:1) -> inositol phosphomannosylinositol phosphoceramide C (C26) + diglyceride (1-18:0, 2-18:1)  (cytoplasm)
   Genes: IPT1

92. inositolphosphotransferase (PI (1-18:1, 2-18:1) MIPC-C (C26))
   mannosylinositol phosphorylceramide C (C26) + 1-phosphatidyl-1D-myo-inositol (1-18:1, 2-18:1) -> inositol phosphomannosylinositol phosphoceramide C (C26) + diglyceride (1-18:1, 2-18:1)  (cytoplasm)
   Genes: IPT1